CLIB215 (cdanielmachado/yeast_36_strains): tRNA charging
Organism: Saccharomyces cerevisiae S288C
33 reactions and 35 genes.
The model file names no subsystems; reactions are grouped by the subsystem or pathway that their identifiers have in BiGG, VMH, KEGG or MetaCyc, so a group may be only a fragment of its pathway.

- L-Alanine + ATP + TRNA(Ala) => L-Alanyl-tRNA(Ala) + AMP + Diphosphate in the cytosol. Alanyl-tRNA synthetase (EC 6.1.1.7), encoded by ALA1 [YOR335C].
- L-Arginine + ATP + TRNA(Arg) => AMP + L-Arginyl-tRNA(Arg) + Diphosphate in the cytosol. Arginyl-tRNA synthetase (EC 6.1.1.19), encoded by YDR341C.
- L-Arginine + ATP + TRNA(Arg) => AMP + L-Arginyl-tRNA(Arg) + Diphosphate in the mitochondria. Arginyl tRNA synthetase  mitochondrial (EC 6.1.1.19), encoded by MSR1 [YHR091C].
- L-Asparagine + ATP + TRNA Asn => AMP + L-Asparaginyl-tRNA(Asn) + Diphosphate in the cytosol. Asparaginyl-tRNA synthetase (EC 6.1.1.22), encoded by DED81 [YHR019C].
- L-Asparagine + ATP + TRNA Asn => AMP + L-Asparaginyl-tRNA(Asn) + Diphosphate in the mitochondria. Asparaginyl tRNA synthetase  miotchondrial (EC 6.1.1.22), encoded by SLM5 [YCR024C].
- L-Aspartate + ATP + TRNA(Asp) => AMP + L-Aspartyl-tRNA(Asp) + Diphosphate in the cytosol. Aspartyl-tRNA synthetase (EC 6.1.1.12, 6.1.1.23), encoded by DPS1 [YLL018C].
- L-Aspartate + ATP + TRNA(Asp) => AMP + L-Aspartyl-tRNA(Asp) + Diphosphate in the mitochondria. Aspartyl tRNA synthetase  mitochondrial (EC 6.1.1.12, 6.1.1.23), encoded by MSD1 [YPL104W].
- ATP + L-Cysteine + TRNA(Cys) => AMP + L-Cysteinyl-tRNA(Cys) + Diphosphate in the cytosol. Cysteinyl-tRNA synthetase (EC 6.1.1.15, 6.1.1.16), encoded by CRS1 [YNL247W].
- ATP + L-Glutamine + TRNA(Gln) => AMP + L-Glutaminyl-tRNA(Gln) + Diphosphate in the cytosol. Glutaminyl-tRNA synthetase (EC 6.1.1.18), encoded by GLN4 [YOR168W].
- ATP + Glycine + TRNA(Gly) => AMP + Glycyl-tRNA(Gly) + Diphosphate in the cytosol. Glycyl-tRNA synthetase (EC 6.1.1.14), encoded by GRS1 [YBR121C] or GRS2 [YPR081C].
- ATP + L-Histidine + TRNA(His) => AMP + L-Histidyl-tRNA(His) + Diphosphate in the cytosol. Histidyl-tRNA synthetase (EC 6.1.1.21), encoded by HTS1 [YPR033C].
- ATP + L-Histidine + TRNA(His) => AMP + L-Histidyl-tRNA(His) + Diphosphate in the mitochondria. Histidyl tRNA synthetase  mitochondrial (EC 6.1.1.21), encoded by HTS1 [YPR033C].
- ATP + L-Isoleucine + TRNA(Ile) => AMP + L-Isoleucyl-tRNA(Ile) + Diphosphate in the cytosol. Isoleucyl-tRNA synthetase (EC 6.1.1.5), encoded by ILS1 [YBL076C].
- ATP + L-Isoleucine + TRNA(Ile) => AMP + L-Isoleucyl-tRNA(Ile) + Diphosphate in the mitochondria. Isoleucyl tRNA synthetase  mitochondrial (EC 6.1.1.5), encoded by ISM1 [YPL040C].
- ATP + L-Leucine + TRNA(Leu) => AMP + L-Leucyl-tRNA(Leu) + Diphosphate in the cytosol. Leucyl-tRNA synthetase (EC 6.1.1.4), encoded by CDC60 [YPL160W].
- ATP + L-Leucine + TRNA(Leu) => AMP + L-Leucyl-tRNA(Leu) + Diphosphate in the mitochondria. Leucyl tRNA synthetase  mitochondrial (EC 6.1.1.4), encoded by NAM2 [YLR382C].
- ATP + L-Lysine + TRNA(Lys) => AMP + L-Lysine-tRNA (Lys) + Diphosphate in the cytosol. Lysyl-tRNA synthetase (EC 6.1.1.6), encoded by KRS1 [YDR037W].
- ATP + L-Lysine + TRNA(Lys) => AMP + L-Lysine-tRNA (Lys) + Diphosphate in the mitochondria. Lysyl tRNA synthetase  mitochondrial (EC 6.1.1.6), encoded by MSK1 [YNL073W].
- ATP + L-Methionine + TRNA(Met) => AMP + L-Methionyl-tRNA (Met) + Diphosphate in the cytosol. Methionyl-tRNA synthetase (EC 6.1.1.10), encoded by MES1 [YGR264C].
- ATP + L-Methionine + TRNA(Met) => AMP + L-Methionyl-tRNA (Met) + Diphosphate in the mitochondria. Methionyl tRNA synthetase  mitochondrial (EC 6.1.1.10), encoded by MSM1 [YGR171C].
- 10-Formyltetrahydrofolate + L-Methionyl-tRNA (Met) => N-Formylmethionyl-tRNA + H+ + 5,6,7,8-Tetrahydrofolate in the mitochondria. Methionyl tRNA formyltransferase  mitochondrial (EC 2.1.2.9), encoded by FMT1 [YBL013W].
- ATP + L-Phenylalanine + TRNA(Phe) => AMP + L-Phenylalanyl-tRNA(Phe) + Diphosphate in the cytosol. Phenylalanyl-tRNA synthetase (EC 6.1.1.20), encoded by FRS2 [YFL022C] and FRS1 [YLR060W].
- ATP + L-Phenylalanine + TRNA(Phe) => AMP + L-Phenylalanyl-tRNA(Phe) + Diphosphate in the mitochondria. Phenylalanyl tRNA synthetase  mitochondrial (EC 6.1.1.20), encoded by MSF1 [YPR047W].
- ATP + L-Proline + TRNA(Pro) => AMP + Diphosphate + L-Prolyl-tRNA(Pro) in the cytosol. Prolyl-tRNA synthetase (EC 6.1.1.15), encoded by AIM10 [YER087W] or YHR020W.
- ATP + L-Serine + TRNA(Ser) => AMP + Diphosphate + L-Seryl-tRNA(Ser) in the cytosol. Seryl-tRNA synthetase (EC 6.1.1.11), encoded by DIA4 [YHR011W] or SES1 [YDR023W].
- ATP + L-Threonine + TRNA(Thr) => AMP + Diphosphate + L-Threonyl-tRNA(Thr) in the cytosol. Threonyl-tRNA synthetase (EC 6.1.1.3), encoded by THS1 [YIL078W].
- ATP + L-Threonine + TRNA(Thr) => AMP + Diphosphate + L-Threonyl-tRNA(Thr) in the mitochondria. Threonyl tRNA synthetase  mitochondrial (EC 6.1.1.3), encoded by MST1 [YKL194C].
- ATP + TRNA(Trp) + L-Tryptophan => AMP + Diphosphate + L-Tryptophanyl-tRNA(Trp) in the cytosol. Tryptophanyl-tRNA synthetase (EC 6.1.1.2), encoded by WRS1 [YOL097C].
- ATP + TRNA(Trp) + L-Tryptophan => AMP + Diphosphate + L-Tryptophanyl-tRNA(Trp) in the mitochondria. Tryptophanyl tRNA synthetase  mitochondrial (EC 6.1.1.2), encoded by MSW1 [YDR268W].
- ATP + TRNA(Tyr) + L-Tyrosine => AMP + Diphosphate + L-Tyrosyl-tRNA(Tyr) in the cytosol. Tyrosyl-tRNA synthetase (EC 6.1.1.1), encoded by TYS1 [YGR185C].
- ATP + TRNA(Tyr) + L-Tyrosine => AMP + Diphosphate + L-Tyrosyl-tRNA(Tyr) in the mitochondria. Tyrosyl tRNA synthetase  mitochondrial (EC 6.1.1.1), encoded by MSY1 [YPL097W].
- ATP + TRNA(Val) + L-Valine => AMP + Diphosphate + L-Valyl-tRNA(Val) in the cytosol. Valyl-tRNA synthetase (EC 6.1.1.9), encoded by VAS1 [YGR094W].
- ATP + TRNA(Val) + L-Valine => AMP + Diphosphate + L-Valyl-tRNA(Val) in the mitochondria. Valyl tRNA synthetase  mitochondrial (EC 6.1.1.9), encoded by VAS1 [YGR094W].

Genes: ALA1, YDR341C, MSR1, DED81, SLM5, DPS1, MSD1, CRS1, FMT1, GLN4, GRS1, GRS2, HTS1, ILS1, ISM1, CDC60, NAM2, KRS1, MSK1, MES1, MSM1, FRS2, FRS1, MSF1, AIM10, YHR020W, DIA4, SES1, THS1, MST1, WRS1, MSW1, TYS1, MSY1, VAS1